PlantCoreMetabolism v1.3.0 (Toepfer-Lab/Metabolic_Plasticity_C4): leucinedegradationI
Organism: an organism or community that the file does not name
6 reactions.

1. BRANCHED-CHAINAMINOTRANSFERLEU-RXN:Branched-chain amino acid aminotransferase (BRANCHED_CHAINAMINOTRANSFERLEU_RXN_m), EC 2.6.1.42
   2-KETOGLUTARATE + L-Leucine <=> L-Glutamate + 2K-4CH3-PENTANOATE  (mitochondrion)

2. 2KETO-4METHYL-PENTANOATE-DEHYDROG-RXN:NIL (2KETO_4METHYL_PENTANOATE_DEHYDROG_RXN_m)
   2K-4CH3-PENTANOATE + NAD + CO-A => ISOVALERYL-COA + CARBON-DIOXIDE + NADH  (mitochondrion)

3. BRANCHED-CHAINAMINOTRANSFERLEU-RXN:Branched-chain amino acid aminotransferase (BRANCHED_CHAINAMINOTRANSFERLEU_RXN_p), EC 2.6.1.42
   L-Leucine + 2-KETOGLUTARATE <=> L-Glutamate + 2K-4CH3-PENTANOATE  (plastid)

4. METHYLCROTONYL-COA-CARBOXYLASE-RXN:Methylcrotonyl-CoA carboxylase (METHYLCROTONYL_COA_CARBOXYLASE_RXN_m), EC 6.4.1.4
   3-METHYL-CROTONYL-COA + H2CO3 + ATP => 0.9 H+ + Pi + TRANS-3-METHYL-GLUTACONYL-COA + ADP  (mitochondrion)

5. METHYLGLUTACONYL-COA-HYDRATASE-RXN:Methylglutaconyl-CoA hydratase (METHYLGLUTACONYL_COA_HYDRATASE_RXN_m), EC 4.2.1.18
   H2O + TRANS-3-METHYL-GLUTACONYL-COA => 3-HYDROXY-3-METHYL-GLUTARYL-COA  (mitochondrion)

6. HYDROXYMETHYLGLUTARYL-COA-LYASE-RXN:Hydroxymethylglutaryl-CoA lyase (HYDROXYMETHYLGLUTARYL_COA_LYASE_RXN_m), EC 4.1.3.4
   3-HYDROXY-3-METHYL-GLUTARYL-COA => 3-KETOBUTYRATE + ACETYL-COA  (mitochondrion)